# Metabolic pathways - Engelhardtia mirabilis (part 6 of 6)
KEGG pathway pbap01100
Organism: Engelhardtia mirabilis (Prokaryotes > Bacteria > Planctomycetota > Engelhardtia)
Genes are placed on KEGG's reference pathway by orthology. The organism may not use every step.
Only part of this genome's gene assignments is listed here.

Further reactions
* Links Enzyme N6-(lipoyl)lysine + 4-Methyl-2-oxopentanoate and [Dihydrolipoyllysine-residue (2-methylpropanoyl)transferase] S-(3-methylbutanoyl)dihydrolipoyllysine. 4-Methyl-2-oxopentanoate + Enzyme N6-(lipoyl)lysine <=> [Dihydrolipoyllysine-residue (2-methylpropanoyl)transferase] S-(3-methylbutanoyl)dihydrolipoyllysine + CO2 (R01702, EC 1.2.4.4). Catalysed by 2-oxoisovalerate dehydrogenase E1 component subunit alpha: Pla133_47120; 2-oxoisovalerate dehydrogenase E1 component: bfmBAB.
* GDP-mannose <=> GDP-L-gulose (R07672, EC 5.1.3.18). Catalysed by GDP-D-mannose 3', 5'-epimerase: gerKI.
* GDP-L-gulose <=> GDP-L-galactose (R07673, EC 5.1.3.-). Catalysed by GDP-D-mannose 3', 5'-epimerase: gerKI.
* L-Alanine <=> Pyruvate. L-Alanine + NAD+ + H2O <=> Pyruvate + Ammonia + NADH + H+ (R00396, EC 1.4.1.1). Catalysed by alanine dehydrogenase: ald (Pla133_24810).
* L-Alanine <=> D-Alanine (R00401, EC 5.1.1.1). Catalysed by alanine racemase: alr (Pla133_36220).
* Formate <=> CO2. Formate + Coenzyme F420 <=> CO2 + Reduced coenzyme F420 (R10797, EC 1.17.98.3). Catalysed by formate dehydrogenase (coenzyme F420) alpha subunit: fdhF.
* Pyridoxal phosphate <=> Pyridoxamine phosphate. Pyridoxamine phosphate + H2O + Oxygen <=> Pyridoxal phosphate + Ammonia + Hydrogen peroxide (R00277, EC 1.4.3.5). Catalysed by pyridoxamine 5'-phosphate oxidase: pdxH.
* O-Phospho-L-serine <=> L-Cysteine. O-Phospho-L-serine + Hydrogen sulfide <=> L-Cysteine + Orthophosphate (R07274, EC 2.5.1.47). Catalysed by cysteine synthase: cbs.
* Thymine <=> Thymidine. Thymidine + Orthophosphate <=> Thymine + 2-Deoxy-D-ribose 1-phosphate (R01570, EC 2.4.2.4). Catalysed by thymidine phosphorylase: pdp_1 (Pla133_01020), pdp_2 (Pla133_02970).
* dTTP <=> dTMP. dTTP + H2O <=> dTMP + Diphosphate (R11323, EC 3.6.1.-). Catalysed by nucleoside triphosphate pyrophosphatase: yhdE.
* 7,8-Diaminononanoate <=> 8-Amino-7-(carboxyamino)nonanoate. 7,8-Diaminononanoate + CO2 <=> 8-Amino-7-(carboxyamino)nonanoate (R12933, EC 6.3.3.3). Catalysed by dethiobiotin synthetase: bioD.
* 3-Hydroxypimeloyl-CoA <=> 3-Oxopimeloyl-CoA. 3-Hydroxypimeloyl-CoA + NAD+ <=> 3-Oxopimeloyl-CoA + NADH + H+ (R05305, EC 1.1.1.35). Catalysed by 3-hydroxyacyl-CoA dehydrogenase / enoyl-CoA hydratase / 3-hydroxybutyryl-CoA epimerase: fadJ.
* 3-Oxopimeloyl-CoA <=> Glutaryl-CoA. 3-Oxopimeloyl-CoA + CoA <=> Glutaryl-CoA + Acetyl-CoA (R05586, EC 2.3.1.16). Catalysed by acetyl-CoA acyltransferase: Pla133_40790.
* Biotin <=> Biotinyl-5'-AMP. ATP + Biotin <=> Diphosphate + Biotinyl-5'-AMP (R01074, EC 6.3.4.15). Catalysed by BirA family transcriptional regulator, biotin operon repressor / biotin---[acetyl-CoA-carboxylase] ligase: birA (Pla133_08010).
* Biotinyl-5'-AMP <=> Holo-[carboxylase]. Biotinyl-5'-AMP + Apo-[carboxylase] <=> AMP + Holo-[carboxylase] (R05145, EC 6.3.4.15). Catalysed by BirA family transcriptional regulator, biotin operon repressor / biotin---[acetyl-CoA-carboxylase] ligase: birA.
* HCO3- <=> CO2. HCO3- + H+ <=> CO2 + H2O (R10092, EC 4.2.1.1). Catalysed by carbonic anhydrase: cynT (Pla133_21660).
* Starch <=> Dextrin. Starch <=> Dextrin + Maltose (R02112, EC 3.2.1.133). Catalysed by cyclomaltodextrinase / maltogenic alpha-amylase / neopullulanase: tvaII (Pla133_29690).
* Cyclomaltodextrin <=> Maltodextrin. Cyclomaltodextrin + H2O <=> Maltodextrin (R03122, EC 3.2.1.54). Catalysed by cyclomaltodextrinase / maltogenic alpha-amylase / neopullulanase: tvaII.
* Maltodextrin <=> Maltose. Maltodextrin + H2O <=> Maltose (R11262, EC 3.2.1.133). Catalysed by cyclomaltodextrinase / maltogenic alpha-amylase / neopullulanase: tvaII.
* Maltose <=> D-Glucose. Amylose + n D-Glucose <=> n Maltose (R05196, EC 2.4.1.25). Catalysed by 4-alpha-glucanotransferase: malQ.
* 4a-Hydroxytetrahydrobiopterin <=> Dihydrobiopterin. 4a-Hydroxytetrahydrobiopterin <=> Dihydrobiopterin + H2O (R04734, EC 4.2.1.96). Catalysed by 4a-hydroxytetrahydrobiopterin dehydratase: phhB (Pla133_35790).
* L-2,4-Diaminobutanoate <=> 1,3-Diaminopropane. L-2,4-Diaminobutanoate <=> 1,3-Diaminopropane + CO2 (R07650, EC 4.1.1.86). Catalysed by L-2,4-diaminobutyrate decarboxylase: ddc (Pla133_04400).
* Galactosylceramide <=> GM4. Galactosylceramide + N-Acetylneuraminate <=> GM4 + H2O (R04018, EC 3.2.1.18). Catalysed by sialidase-1: nedA (Pla133_46100).
* S-(Hydroxymethyl)glutathione <=> S-Formylglutathione. S-(Hydroxymethyl)glutathione + NAD+ <=> S-Formylglutathione + NADH + H+ (R06983, EC 1.1.1.284). Catalysed by S-(hydroxymethyl)glutathione dehydrogenase / alcohol dehydrogenase: flhA_1.
* Methylamine <=> N-Methyl-L-glutamate. Methylamine + L-Glutamate <=> Ammonia + N-Methyl-L-glutamate (R01586, EC 2.1.1.21). Catalysed by methylamine---glutamate N-methyltransferase subunit C: gltA_1 (Pla133_04920).
* Propanoate <=> Propanoyl-CoA. ATP + Propanoate + CoA <=> AMP + Diphosphate + Propanoyl-CoA (R00925, EC 6.2.1.1). Catalysed by acetyl-CoA synthetase: acsA.
* Propanoate <=> Propanoyl phosphate. ATP + Propanoate <=> ADP + Propanoyl phosphate (R01353, EC 2.7.2.1). Catalysed by acetate kinase: pduW.
* D-Tagatose 6-phosphate <=> D-Tagatose 1,6-bisphosphate. D-Tagatose 6-phosphate + ATP <=> D-Tagatose 1,6-bisphosphate + ADP (R03236, EC 2.7.1.11). Catalysed by ATP-dependent phosphofructokinase / diphosphate-dependent phosphofructokinase: pfp.
* myo-Inositol 4-phosphate <=> myo-Inositol. myo-Inositol 4-phosphate + H2O <=> myo-Inositol + Orthophosphate (R01186, EC 3.1.3.25). Catalysed by myo-inositol-1(or 4)-monophosphatase: suhB.
* 3,4-Dihydroxymandelaldehyde <=> 3,4-Dihydroxyphenylethyleneglycol. 3,4-Dihydroxyphenylethyleneglycol + NAD+ <=> 3,4-Dihydroxymandelaldehyde + NADH + H+ (R04880, EC 1.1.1.1). Catalysed by S-(hydroxymethyl)glutathione dehydrogenase / alcohol dehydrogenase: flhA_1.
* Creatinine <=> Creatine. Creatinine + H2O <=> Creatine (R01884, EC 3.5.2.10). Catalysed by creatinine amidohydrolase: crnA (Pla133_15630).
* Creatinine <=> N-Methylhydantoin. Creatinine + H2O <=> N-Methylhydantoin + Ammonia (R02922, EC 3.5.4.21). Catalysed by cytosine/creatinine deaminase: tadA_1.
* N-Methylhydantoin <=> N-Carbamoylsarcosine. ATP + N-Methylhydantoin + 2 H2O <=> ADP + Orthophosphate + N-Carbamoylsarcosine (R03187, EC 3.5.2.14). Catalysed by N-methylhydantoinase A: apc3 (Pla133_13830); N-methylhydantoinase B: apc4 (Pla133_41160).
* L-Glutamate 5-semialdehyde <=> L-Glutamate. L-Glutamate 5-semialdehyde + NAD+ + H2O <=> L-Glutamate + NADH + H+ (R00245, EC 1.2.1.88). Catalysed by 1-pyrroline-5-carboxylate dehydrogenase: rocA.
* 3'-Phosphoadenylyl sulfate <=> Adenylyl sulfate. 3'-Phosphoadenylyl sulfate + H2O <=> Adenylyl sulfate + Orthophosphate (R00508, EC 3.1.3.7). Catalysed by 3'(2'), 5'-bisphosphate nucleotidase: cysQ (Pla133_09090).
* sn-Glycerol 3-phosphate <=> Glycerone phosphate. sn-Glycerol 3-phosphate + NAD+ <=> Glycerone phosphate + NADH + H+ (R00842, EC 1.1.1.94). Catalysed by glycerol-3-phosphate dehydrogenase (NAD(P)+): gpsA (Pla133_13850).
* sn-Glycerol 3-phosphate <=> Glycerone phosphate. sn-Glycerol 3-phosphate + NADP+ <=> Glycerone phosphate + NADPH + H+ (R00844, EC 1.1.1.94). Catalysed by glycerol-3-phosphate dehydrogenase (NAD(P)+): gpsA.
* sn-Glycerol 3-phosphate <=> Glycerol. ATP + Glycerol <=> ADP + sn-Glycerol 3-phosphate (R00847, EC 2.7.1.30). Catalysed by glycerol kinase: glpK (Pla133_43300).
* sn-Glycerol 3-phosphate <=> Glycerone phosphate. sn-Glycerol 3-phosphate + FAD <=> Glycerone phosphate + FADH2 (R00848, EC 1.1.5.3). Catalysed by glycerol-3-phosphate dehydrogenase: glpD_2 (Pla133_49410).
* sn-Glycerol 3-phosphate <=> 1-Acyl-sn-glycerol 3-phosphate. Acyl phosphate + sn-Glycerol 3-phosphate <=> 1-Acyl-sn-glycerol 3-phosphate + Orthophosphate (R12241, EC 2.3.1.275). Catalysed by acyl phosphate:glycerol-3-phosphate acyltransferase: plsY (Pla133_13840).
* 1,2-Diacyl-sn-glycerol <=> Phosphatidate. ATP + 1,2-Diacyl-sn-glycerol <=> ADP + Phosphatidate (R02240, EC 2.7.1.107). Catalysed by diacylglycerol kinase (ATP): dagK (Pla133_41020).
* N-Acetyl-D-glucosamine 6-phosphate <=> N-Acetylmuramic acid 6-phosphate. (R)-Lactate + N-Acetyl-D-glucosamine 6-phosphate <=> N-Acetylmuramic acid 6-phosphate + H2O (R08555, EC 4.2.1.126). Catalysed by N-acetylmuramic acid 6-phosphate etherase: murQ (Pla133_15530).
* CDP-diacylglycerol <=> Phosphatidylglycerophosphate. CDP-diacylglycerol + sn-Glycerol 3-phosphate <=> CMP + Phosphatidylglycerophosphate (R01801, EC 2.7.8.5). Catalysed by CDP-diacylglycerol---glycerol-3-phosphate 3-phosphatidyltransferase: pgsA (Pla133_48040).
* Phosphatidylglycerophosphate <=> Phosphatidylglycerol. Phosphatidylglycerophosphate + H2O <=> Phosphatidylglycerol + Orthophosphate (R02029, EC 3.1.3.27). Catalysed by phosphatidylglycerophosphatase A: pgpA (Pla133_48030).
* Cardiolipin <=> Phosphatidylglycerol. 2 Phosphatidylglycerol <=> Cardiolipin + Glycerol (R07390, EC 2.7.8.-). Catalysed by cardiolipin synthase A/B: cls (Pla133_03870), clsA (Pla133_45830).
* D-Glucose 6-phosphate <=> D-Glucose. ATP + D-Glucose <=> ADP + D-Glucose 6-phosphate (R00299, EC 2.7.1.2). Catalysed by glucokinase: glkA, glcK.
* D-Glucose 6-phosphate <=> D-Fructose 6-phosphate (R00771, EC 5.3.1.9). Catalysed by glucose-6-phosphate isomerase: pgi.
* D-Glucose 6-phosphate <=> 1D-myo-Inositol 3-phosphate (R07324, EC 5.5.1.4). Catalysed by myo-inositol-1-phosphate synthase: ino1 (Pla133_43550).
* Glutathione <=> Cys-Gly. Glutathione + H2O <=> Cys-Gly + L-Glutamate (R00494, EC 3.4.19.13). Catalysed by gamma-glutamyltranspeptidase / glutathione hydrolase: ywrD_1 (Pla133_16500), ywrD_2 (Pla133_16630), ggt (Pla133_30240).
* Cys-Gly <=> Glycine + L-Cysteine. Cys-Gly + H2O <=> L-Cysteine + Glycine (R00899, EC 3.4.11.1, 3.4.11.2). Catalysed by leucyl aminopeptidase: pepA_1 (Pla133_06490), pepA_2 (Pla133_30340); aminopeptidase N: pepN (Pla133_36830).
* Glutathione <=> (5-L-Glutamyl)-L-amino acid. Glutathione + L-Amino acid <=> Cys-Gly + (5-L-Glutamyl)-L-amino acid (R01262, EC 2.3.2.2). Catalysed by gamma-glutamyltranspeptidase / glutathione hydrolase: ywrD_1, ywrD_2, ggt.
* Glutathione <=> R-S-Glutathione. RX + Glutathione <=> Halide + R-S-Glutathione (R03522, EC 2.5.1.18). Catalysed by glutathione S-transferase: yfcG (Pla133_10440), gst (Pla133_47870).
* R-S-Glutathione <=> R-S-Cysteinylglycine. R-S-Glutathione + H2O <=> R-S-Cysteinylglycine + L-Glutamate (R03916, EC 2.3.2.2). Catalysed by gamma-glutamyltranspeptidase / glutathione hydrolase: ywrD_1, ywrD_2, ggt.
* R-S-Cysteinylglycine <=> S-Substituted L-cysteine. R-S-Cysteinylglycine + H2O <=> S-Substituted L-cysteine + Glycine (R04951, EC 3.4.11.1, 3.4.11.2). Catalysed by leucyl aminopeptidase: pepA_1, pepA_2; aminopeptidase N: pepN.
* Glutathione disulfide <=> Glutathione. Hydrogen peroxide + 2 Glutathione <=> Glutathione disulfide + 2 H2O (R00274, EC 1.11.1.9). Catalysed by glutathione peroxidase: gpx1 (Pla133_06750).
* L-Fuculose 1-phosphate <=> Glycerone phosphate. L-Fuculose 1-phosphate <=> Glycerone phosphate + (S)-Lactaldehyde (R02262, EC 4.1.2.17). Catalysed by L-fuculose-phosphate aldolase: fucA.
* Peptide <=> L-Proline. Peptide + H2O <=> L-Proline + Peptide (R00135, EC 3.4.11.5). Catalysed by proline iminopeptidase: fpaP (Pla133_12570).
* L-Asparagine <=> L-Aspartate. L-Asparagine + H2O <=> L-Aspartate + Ammonia (R00485, EC 3.5.1.1). Catalysed by L-asparaginase: ansA (Pla133_06090).
* L-Asparagine <=> L-Aspartate. ATP + L-Aspartate + L-Glutamine + H2O <=> AMP + Diphosphate + L-Asparagine + L-Glutamate (R00578, EC 6.3.5.4). Catalysed by asparagine synthase (glutamine-hydrolysing): asnB_1 (Pla133_14580), asnB_2 (Pla133_22170), asnB_3 (Pla133_25120).
* ITP <=> IMP. ITP + H2O <=> IMP + Diphosphate (R00720, EC 3.6.1.66). Catalysed by XTP/dITP diphosphohydrolase: Pla133_07970.
* ITP <=> IDP. ATP + IDP <=> ADP + ITP (R00722, EC 2.7.4.6). Catalysed by nucleoside-diphosphate kinase: ndk.
* Ethanol <=> Acetaldehyde. Ethanol + NAD+ <=> Acetaldehyde + NADH + H+ (R00754, EC 1.1.1.1). Catalysed by S-(hydroxymethyl)glutathione dehydrogenase / alcohol dehydrogenase: flhA_1.
* D-Ribose <=> D-Ribose 5-phosphate. ATP + D-Ribose <=> ADP + D-Ribose 5-phosphate (R01051, EC 2.7.1.15). Catalysed by ribokinase: rbsK (Pla133_23150).
* ADP-ribose <=> D-Ribose 5-phosphate. ADP-ribose + H2O <=> AMP + D-Ribose 5-phosphate (R01054, EC 3.6.1.13, 3.6.1.-). Catalysed by ADP-ribose diphosphatase: nudF_1 (Pla133_20130), nudF_2 (Pla133_21120).
* Butanal <=> Butanoyl-CoA. Butanal + CoA + NAD+ <=> Butanoyl-CoA + NADH + H+ (R01172, EC 1.2.1.10). Catalysed by acetaldehyde dehydrogenase (acetylating): adhE.
* 2-Oxosuccinamate <=> Oxaloacetate. 2-Oxosuccinamate + H2O <=> Oxaloacetate + Ammonia (R00348, EC 3.5.1.3). Catalysed by omega-amidase: Pla133_16050.
* Acyl-[acyl-carrier protein] <=> trans-2,3-Dehydroacyl-[acyl-carrier protein]. Acyl-[acyl-carrier protein] + NADP+ <=> trans-2,3-Dehydroacyl-[acyl-carrier protein] + NADPH + H+ (R01404, EC 1.3.1.10). Catalysed by enoyl-[acyl-carrier protein] reductase I: fabI_1, fabI_2.
* 5-Methylcytosine <=> Thymine. 5-Methylcytosine + H2O <=> Thymine + Ammonia (R01411, EC 3.5.4.1). Catalysed by cytosine/creatinine deaminase: tadA_1.
* D-Xylose <=> D-Xylulose (R01432, EC 5.3.1.5). Catalysed by xylose isomerase: xylA.
* Pyridoxal <=> Pyridoxamine. Pyridoxamine + H2O + Oxygen <=> Pyridoxal + Ammonia + Hydrogen peroxide (R01710, EC 1.4.3.5). Catalysed by pyridoxamine 5'-phosphate oxidase: pdxH.
* Pyridoxal <=> Pyridoxine. Pyridoxine + Oxygen <=> Pyridoxal + Hydrogen peroxide (R01711, EC 1.4.3.5). Catalysed by pyridoxamine 5'-phosphate oxidase: pdxH.
* (R)-S-Lactoylglutathione <=> (R)-Lactate. (R)-S-Lactoylglutathione + H2O <=> Glutathione + (R)-Lactate (R01736, EC 3.1.2.6). Catalysed by hydroxyacylglutathione hydrolase: baeB (Pla133_17080).
* O-Acetyl-L-homoserine <=> L-Homocysteine. O-Acetyl-L-homoserine + Thiosulfate + Thioredoxin + H+ <=> L-Homocysteine + Sulfite + Thioredoxin disulfide + Acetate (R02026). Catalysed by cystathionine gamma-synthase: metC.
* Nicotinamide-beta-riboside <=> Nicotinamide. Nicotinamide-beta-riboside + Orthophosphate <=> Nicotinamide + alpha-D-Ribose 1-phosphate (R02294, EC 2.4.2.1). Catalysed by purine-nucleoside phosphorylase: punA_1, punA_2.
* Nicotinamide D-ribonucleotide <=> NAD+. ATP + Nicotinamide D-ribonucleotide <=> Diphosphate + NAD+ (R00137, EC 2.7.7.18). Catalysed by nicotinate-nucleotide adenylyltransferase: nadD.
* Deoxycytidine <=> Deoxyuridine. Deoxycytidine + H2O <=> Deoxyuridine + Ammonia (R02485, EC 3.5.4.5). Catalysed by cytidine deaminase: cdd.
* Deoxyuridine <=> Uracil. Deoxyuridine + Orthophosphate <=> Uracil + 2-Deoxy-D-ribose 1-phosphate (R02484, EC 2.4.2.4, 2.4.2.1). Catalysed by thymidine phosphorylase: pdp_1, pdp_2; purine-nucleoside phosphorylase: punA_1, punA_2.
* (R)-S-Lactoylglutathione <=> Methylglyoxal. (R)-S-Lactoylglutathione <=> Glutathione + Methylglyoxal (R02530, EC 4.4.1.5). Catalysed by lactoylglutathione lyase: gloA (Pla133_34480).
* beta-D-Fructose 6-phosphate <=> alpha-D-Glucose 6-phosphate. alpha-D-Glucose 6-phosphate <=> beta-D-Fructose 6-phosphate (R02740, EC 5.3.1.9). Catalysed by glucose-6-phosphate isomerase: pgi.
* 2-Deoxy-D-ribose 1-phosphate <=> 2-Deoxy-D-ribose 5-phosphate (R02749, EC 5.4.2.7). Catalysed by phosphopentomutase: deoB.
* 2-Deoxy-D-ribose 5-phosphate <=> D-Glyceraldehyde 3-phosphate. 2-Deoxy-D-ribose 5-phosphate <=> D-Glyceraldehyde 3-phosphate + Acetaldehyde (R01066, EC 4.1.2.4). Catalysed by deoxyribose-phosphate aldolase: deoC1 (Pla133_01100).
* 2-Deoxy-D-ribose 5-phosphate <=> Deoxyribose. 2-Deoxy-D-ribose 5-phosphate + ADP <=> Deoxyribose + ATP (R02750, EC 2.7.1.15). Catalysed by ribokinase: rbsK.
* 3-Oxoacyl-[acyl-carrier protein] <=> (3R)-3-Hydroxyacyl-[acyl-carrier protein]. (3R)-3-Hydroxyacyl-[acyl-carrier protein] + NADP+ <=> 3-Oxoacyl-[acyl-carrier protein] + NADPH + H+ (R02767, EC 1.1.1.100). Catalysed by 3-oxoacyl-[acyl-carrier protein] reductase: fabG_2, fabG_3, Pla133_26890, fabG_4.
* (3R)-3-Hydroxyacyl-[acyl-carrier protein] <=> trans-2,3-Dehydroacyl-[acyl-carrier protein]. (3R)-3-Hydroxyacyl-[acyl-carrier protein] <=> trans-2,3-Dehydroacyl-[acyl-carrier protein] + H2O (R10208, EC 4.2.1.59). Catalysed by 3-hydroxyacyl-[acyl-carrier-protein] dehydratase: fabZ_1, fabZ_2; UDP-3-O-[3-hydroxymyristoyl] N-acetylglucosamine deacetylase / 3-hydroxyacyl-[acyl-carrier-protein] dehydratase: lpxC.
* UDP-N-acetylmuramoyl-L-alanine <=> UDP-N-acetylmuramoyl-L-alanyl-D-glutamate. ATP + UDP-N-acetylmuramoyl-L-alanine + D-Glutamate <=> ADP + Orthophosphate + UDP-N-acetylmuramoyl-L-alanyl-D-glutamate (R02783, EC 6.3.2.9). Catalysed by UDP-N-acetylmuramoylalanine--D-glutamate ligase: murD (Pla133_43710).
* UDP-N-acetylmuramoyl-L-alanyl-gamma-D-glutamyl-L-lysine <=> UDPMurNAc(oyl-L-Ala-D-gamma-Glu-L-Lys-D-Ala-D-Ala). ATP + UDP-N-acetylmuramoyl-L-alanyl-gamma-D-glutamyl-L-lysine + D-Alanyl-D-alanine <=> ADP + Orthophosphate + UDPMurNAc(oyl-L-Ala-D-gamma-Glu-L-Lys-D-Ala-D-Ala) (R04573, EC 6.3.2.10). Catalysed by UDP-N-acetylmuramoyl-tripeptide--D-alanyl-D-alanine ligase: murF.
* UDPMurNAc(oyl-L-Ala-D-gamma-Glu-L-Lys-D-Ala-D-Ala) <=> MurAc(oyl-L-Ala-D-gamma-Glu-L-Lys-D-Ala-D-Ala)-diphospho-undecaprenol. UDPMurNAc(oyl-L-Ala-D-gamma-Glu-L-Lys-D-Ala-D-Ala) + di-trans,poly-cis-Undecaprenyl phosphate <=> UMP + MurAc(oyl-L-Ala-D-gamma-Glu-L-Lys-D-Ala-D-Ala)-diphospho-undecaprenol (R05629, EC 2.7.8.13). Catalysed by phospho-N-acetylmuramoyl-pentapeptide-transferase: mraY.
* XTP <=> Xanthosine 5'-phosphate. XTP + H2O <=> Xanthosine 5'-phosphate + Diphosphate (R02720, EC 3.6.1.66). Catalysed by XTP/dITP diphosphohydrolase: Pla133_07970.
* Pantetheine <=> Pantetheine 4'-phosphate. ATP + Pantetheine <=> ADP + Pantetheine 4'-phosphate (R02971, EC 2.7.1.33). Catalysed by type III pantothenate kinase: coaX.
* UDP-N-acetylmuramoyl-L-alanine <=> UDP-N-acetylmuramate. ATP + UDP-N-acetylmuramate + L-Alanine <=> ADP + Orthophosphate + UDP-N-acetylmuramoyl-L-alanine (R03193, EC 6.3.2.8). Catalysed by UDP-N-acetylmuramate--alanine ligase: murC (Pla133_17860).
* O-Acetyl-L-homoserine <=> L-Cystathionine. O-Acetyl-L-homoserine + L-Cysteine <=> L-Cystathionine + Acetate (R03217, EC 2.5.1.48). Catalysed by cystathionine gamma-synthase: metC.
* Carbamate <=> Carbamoyl phosphate. ATP + Carbamate <=> ADP + Carbamoyl phosphate (R01395, EC 6.3.5.5). Catalysed by carbamoyl-phosphate synthase large subunit: carB; carbamoyl-phosphate synthase small subunit: carA.
* D-Allose 6-phosphate <=> D-Allulose 6-phosphate (R09030, EC 5.3.1.6). Catalysed by ribose 5-phosphate isomerase B: rpiB.
* Hydrogen selenide <=> Selenophosphoric acid. ATP + Hydrogen selenide + H2O <=> AMP + Selenophosphoric acid + Orthophosphate (R03595, EC 2.7.9.3). Catalysed by selenide, water dikinase: selD (Pla133_18410).
* Selenophosphoric acid <=> L-Selenocysteinyl-tRNA(Sec). L-Seryl-tRNA(Sec) + Selenophosphoric acid <=> L-Selenocysteinyl-tRNA(Sec) + Orthophosphate (R08219, EC 2.9.1.1). Catalysed by L-seryl-tRNA(Ser) seleniumtransferase: selA (Pla133_18400).
* Glutaminyl-tRNA <=> L-Glutamine. ATP + L-Glutamine + tRNA(Gln) <=> AMP + Diphosphate + Glutaminyl-tRNA (R03652, EC 6.1.1.18). Catalysed by glutaminyl-tRNA synthetase: glnS (Pla133_49820).
* 3-Hydroxyisovaleryl-CoA <=> 3-Methylcrotonyl-CoA. 3-Hydroxyisovaleryl-CoA <=> 3-Methylcrotonyl-CoA + H2O (R04137, EC 4.2.1.17). Catalysed by 3-hydroxyacyl-CoA dehydrogenase / enoyl-CoA hydratase / 3-hydroxybutyryl-CoA epimerase: fadJ.
* (2S,3S)-3-Hydroxy-2-methylbutanoyl-CoA <=> 2-Methylacetoacetyl-CoA. (2S,3S)-3-Hydroxy-2-methylbutanoyl-CoA + NAD+ <=> 2-Methylacetoacetyl-CoA + NADH + H+ (R04203, EC 1.1.1.35). Catalysed by 3-hydroxyacyl-CoA dehydrogenase / enoyl-CoA hydratase / 3-hydroxybutyryl-CoA epimerase: fadJ.
* (2S,3S)-3-Hydroxy-2-methylbutanoyl-CoA <=> 2-Methylbut-2-enoyl-CoA. (2S,3S)-3-Hydroxy-2-methylbutanoyl-CoA <=> 2-Methylbut-2-enoyl-CoA + H2O (R04204, EC 4.2.1.17). Catalysed by 3-hydroxyacyl-CoA dehydrogenase / enoyl-CoA hydratase / 3-hydroxybutyryl-CoA epimerase: fadJ.
* 2-Methylbut-2-enoyl-CoA <=> (S)-2-Methylbutanoyl-CoA. (S)-2-Methylbutanoyl-CoA + Acceptor <=> 2-Methylbut-2-enoyl-CoA + Reduced acceptor (R03172, EC 1.3.8.1). Catalysed by butyryl-CoA dehydrogenase: acdA_1, acdA_2.
* GM3 <=> Lactosylceramide. Lactosylceramide + N-Acetylneuraminate <=> GM3 + H2O (R03491, EC 3.2.1.18). Catalysed by sialidase-1: nedA.
* Phenylpropanoate <=> cis-3-(Carboxy-ethyl)-3,5-cyclo-hexadiene-1,2-diol. Phenylpropanoate + Oxygen + NADH + H+ <=> cis-3-(Carboxy-ethyl)-3,5-cyclo-hexadiene-1,2-diol + NAD+ (R06782, EC 1.14.12.19). Catalysed by 3-phenylpropionate/trans-cinnamate dioxygenase ferredoxin reductase component: nasB.
* Se-Methyl-L-selenocysteine <=> Methaneselenol. Se-Methyl-L-selenocysteine + H2O <=> Pyruvate + Ammonia + Methaneselenol (R09366, EC 4.4.1.1). Catalysed by cystathionine gamma-lyase: mccB.
* L-Selenocysteine <=> L-Selenocystathionine. O-Phosphorylhomoserine + L-Selenocysteine <=> L-Selenocystathionine + Orthophosphate (R04944, EC 2.5.1.48). Catalysed by cystathionine gamma-synthase: metC.
* Selenohomocysteine <=> L-Selenomethionine. Selenohomocysteine + 5-Methyltetrahydropteroyltri-L-glutamate <=> L-Selenomethionine + Tetrahydropteroyltri-L-glutamate (R09365, EC 2.1.1.13). Catalysed by 5-methyltetrahydrofolate--homocysteine methyltransferase: metH_1.
* L-Selenomethionine <=> Methaneselenol. L-Selenomethionine + H2O <=> Methaneselenol + Ammonia + 2-Oxobutanoate (R04770, EC 4.4.1.1). Catalysed by cystathionine gamma-lyase: mccB.
* L-Selenomethionine <=> Selenomethionyl-tRNA(Met). ATP + L-Selenomethionine + tRNA(Met) <=> AMP + Diphosphate + Selenomethionyl-tRNA(Met) (R04773, EC 6.1.1.10). Catalysed by methionyl-tRNA synthetase: metG (Pla133_37190).
* L-Selenocysteine <=> L-Selenocystathionine. O-Succinyl-L-homoserine + L-Selenocysteine <=> L-Selenocystathionine + Succinate (R04946, EC 2.5.1.48). Catalysed by cystathionine gamma-synthase: metC.
* trans-3-Chloroallyl aldehyde <=> trans-3-Chloro-2-propene-1-ol. trans-3-Chloro-2-propene-1-ol + NAD+ <=> trans-3-Chloroallyl aldehyde + NADH + H+ (R05233, EC 1.1.1.1). Catalysed by S-(hydroxymethyl)glutathione dehydrogenase / alcohol dehydrogenase: flhA_1.
* cis-3-Chloroallyl aldehyde <=> cis-3-Chloro-2-propene-1-ol. cis-3-Chloro-2-propene-1-ol + NAD+ <=> cis-3-Chloroallyl aldehyde + NADH + H+ (R05234, EC 1.1.1.1). Catalysed by S-(hydroxymethyl)glutathione dehydrogenase / alcohol dehydrogenase: flhA_1.
* cis-2-Chloro-4-carboxymethylenebut-2-en-1,4-olide <=> 2-Chloromaleylacetate. cis-2-Chloro-4-carboxymethylenebut-2-en-1,4-olide + H2O <=> 2-Chloromaleylacetate (R05511, EC 3.1.1.45). Catalysed by carboxymethylenebutenolidase: clcD.
* L-Allothreonine <=> Glycine. L-Allothreonine <=> Glycine + Acetaldehyde (R06171, EC 4.1.2.48). Catalysed by threonine aldolase: ltaA_2.
* 4-Fluoromuconolactone <=> 2-Maleylacetate. 4-Fluoromuconolactone + H2O <=> 2-Maleylacetate + Hydrofluoric acid (R08121, EC 3.1.1.45). Catalysed by carboxymethylenebutenolidase: clcD.
* L-Allothreonine <=> L-2-Amino-3-oxobutanoic acid. L-Allothreonine + NADP+ <=> L-2-Amino-3-oxobutanoic acid + NADPH + H+ (R10851, EC 1.1.1.381). Catalysed by 3-hydroxy acid dehydrogenase / malonic semialdehyde reductase: sdh.
* (S)-2-Aminobutanoate <=> 2-Oxobutanoate. (S)-2-Aminobutanoate + 2-Oxoglutarate <=> 2-Oxobutanoate + L-Glutamate (R10991, EC 2.6.1.42). Catalysed by branched-chain amino acid aminotransferase: ilvE, dat.
* (S)-2-Aminobutanoate <=> gamma-L-Glutamyl-L-2-aminobutyrate. ATP + L-Glutamate + (S)-2-Aminobutanoate <=> ADP + Orthophosphate + gamma-L-Glutamyl-L-2-aminobutyrate (R10993, EC 6.3.2.2). Catalysed by glutamate---cysteine ligase: gshA.
* H. pylori KDO2-lipid IVA <=> Stearoyl-KDO2-lipid IVA. Octadecanoyl-[acyl-carrier protein] + H. pylori KDO2-lipid IVA <=> Stearoyl-KDO2-lipid IVA + Acyl-carrier protein (R12193, EC 2.3.1.-). Catalysed by Kdo2-lipid IVA lauroyltransferase/acyltransferase: htrB.
* Acyl-[acyl-carrier protein] <=> Acyl phosphate. Acyl-[acyl-carrier protein] + Orthophosphate <=> Acyl phosphate + Acyl-carrier protein (R12240, EC 2.3.1.274). Catalysed by phosphate acyltransferase: plsX (Pla133_26150).
* Acyl-[acyl-carrier protein] + Malonyl-[acyl-carrier protein] <=> 3-Oxoacyl-[acyl-carrier protein] + CO2 + Acyl-carrier protein (R02768, EC 2.3.1.179). Catalysed by 3-oxoacyl-[acyl-carrier-protein] synthase II: fabF_1, fabF_2.

Other genes on the map
* ccoP2 (Pla133_18600): cytochrome c oxidase cbb3-type subunit III [K00406]
* atpB_1 (Pla133_03240): F-type H+-transporting ATPase subunit a [K02108]
* atpB_2 (Pla133_24270): F-type H+-transporting ATPase subunit a [K02108]
* atpE_1 (Pla133_03230): F-type H+-transporting ATPase subunit c [K02110]
* atpE_2 (Pla133_24280): F-type H+-transporting ATPase subunit c [K02110]
* atpA_1 (Pla133_03210): F-type H+/Na+-transporting ATPase subunit alpha [K02111; EC 7.1.2.2, 7.2.2.1]
* atpA_2 (Pla133_24310): F-type H+/Na+-transporting ATPase subunit alpha [K02111; EC 7.1.2.2, 7.2.2.1]
* atpD_1 (Pla133_03280): F-type H+/Na+-transporting ATPase subunit beta [K02112; EC 7.1.2.2, 7.2.2.1]
* atpD_2 (Pla133_24330): F-type H+/Na+-transporting ATPase subunit beta [K02112; EC 7.1.2.2, 7.2.2.1]
* atpH (Pla133_24300): F-type H+-transporting ATPase subunit delta [K02113]
* Pla133_03270: F0F1 ATP synthase subunit epsilon [K02114]
* atpG_1 (Pla133_03200): F-type H+-transporting ATPase subunit gamma [K02115]
* atpG_2 (Pla133_24320): F-type H+-transporting ATPase subunit gamma [K02115]
* ctaD (Pla133_13420): cytochrome c oxidase subunit I [K02274; EC 7.1.1.9]
* ctaC (Pla133_13410): cytochrome c oxidase subunit II [K02275; EC 7.1.1.9]
* ctaE_1 (Pla133_13430): cytochrome c oxidase subunit III [K02276; EC 7.1.1.9]
* ctaE_2 (Pla133_13450): cytochrome c oxidase subunit III [K02276; EC 7.1.1.9]
* nagB_1 (Pla133_10050): glucosamine-6-phosphate deaminase [K02564; EC 3.5.99.6]
* nagB_2 (Pla133_51630): glucosamine-6-phosphate deaminase [K02564; EC 3.5.99.6]
* rfaF_3 (Pla133_40290): lipopolysaccharide heptosyltransferase II [K02843; EC 2.4.99.24]
* rfaF_4 (Pla133_40300): lipopolysaccharide heptosyltransferase II [K02843; EC 2.4.99.24]
* rfaP (Pla133_40310): lipopolysaccharide core heptose(I) kinase [K02848; EC 2.7.1.235]
* Pla133_48360: NQR2, RnfD, RnfE family [K21163]

Modules complete in this genome
* Ornithine biosynthesis, glutamate => ornithine (M00028)
* De novo purine biosynthesis, PRPP + glutamine => IMP (M00048)
* Adenine ribonucleotide biosynthesis, IMP => ADP,ATP (M00049)
* Guanine ribonucleotide biosynthesis, IMP => GDP,GTP (M00050)
* Pyrimidine ribonucleotide biosynthesis, UMP => UDP/UTP,CDP/CTP (M00052)
* Deoxyribonucleotide biosynthesis, ADP/GDP/CDP/UDP => dATP/dGTP/dCTP/dUTP (M00053)
* beta-Oxidation, acyl-CoA synthesis (M00086)
* CMP-KDO biosynthesis, ribulose-5P => CMP-KDO (M00063)
* ADP-LDmanHep biosynthesis, sedoheptulose-7P => ADP-LDmanHep (M00064)
* C1-unit interconversion, prokaryotes (M00140)
* Histidine degradation, histidine => N-formiminoglutamate => glutamate (M00045)
* Citrate cycle, first carbon oxidation, oxaloacetate => 2-oxoglutarate (M00010)
* Citrate cycle, second carbon oxidation, 2-oxoglutarate => oxaloacetate (M00011)
* Glyoxylate cycle (M00012)
* Glycolysis, core module involving three-carbon compounds (M00002)
* Gluconeogenesis, oxaloacetate => fructose-6P (M00003)
* PRPP biosynthesis, ribose-5P => PRPP (M00005)
* Pentose phosphate pathway, oxidative phase, glucose-6P => ribulose-5P (M00006)
* Glycolysis (Embden-Meyerhof pathway), glucose => pyruvate (M00001)
* NAD biosynthesis, aspartate => quinolinate => NAD (M00115)
* Pantothenate biosynthesis, valine/L-aspartate => pantothenate (M00119)
* Coenzyme A biosynthesis, pantothenate => CoA (M00120)
* Biotin biosynthesis, pimeloyl-ACP/CoA => biotin (M00123)
* C5 isoprenoid biosynthesis, non-mevalonate pathway (M00096)
* Cytochrome c oxidase, prokaryotes (M00155)
* Glycine cleavage system (M00621)
* F-type ATPase, prokaryotes and chloroplasts (M00157)
* Phosphate acetyltransferase-acetate kinase pathway, acetyl-CoA => acetate (M00579)
* Fatty acid biosynthesis, elongation (M00083)
* CAM (Crassulacean acid metabolism), dark (M00168)
* Pyruvate oxidation, pyruvate => acetyl-CoA (M00307)
* beta-Oxidation (M00087)
* Phosphatidylethanolamine (PE) biosynthesis, PA => PS => PE (M00093)
* dTDP-L-Rha biosynthesis, Glc-1P => dTDP-L-Rha (M00793)
* Lipoic acid biosynthesis, plants and bacteria, octanoyl-ACP => dihydrolipoyl-E2/H (M00881)
* Molybdenum cofactor biosynthesis, GTP => molybdenum cofactor (M00880)
* Proline degradation, proline => glutamate (M00970)
* UDP-GlcNAc biosynthesis, prokaryotes, Fru-6P => UDP-GlcNAc (M00909)
* UDP-MurNAc biosynthesis, Fru-6P => UDP-MurNAc (M00995)
* PreQ1 biosynthesis, GTP => 7-Aminomethyl-7-deazaguanine (M00988)
* UDP-GlcA/GalA biosynthesis, UDP-Glc => UDP-GlcA => UDP-GalA (M00999)
* GDP-Man biosynthesis, Fru-6P => GDP-Man (M01000)
* GDP-D-Rha biosynthesis, GDP-Man => GDP-D-Rha (M01018)
